One subsystem of AGORA 1.03 Lactobacillus reuteri MM2-3, a genome-scale metabolic model of Lactobacillus reuteri MM2-3: 18 reactions and 2 genes.

- L-alanyl-L-aspartate + Water ⇌ L-alanine + L-aspartate(1-) in the cytosol. Hydrolysis of L-alanyl-L-aspartate, encoded by 585517.3.peg.1784 or 585517.3.peg.584.
- L-alanyl-L-glutamine + Water ⇌ L-alanine + L-glutamine in the cytosol. Hydrolysis of L-alanyl-L-glutamine, encoded by 585517.3.peg.1784 or 585517.3.peg.584.
- L-alanyl-L-glutamate + Water ⇌ L-alanine + L-glutamate(1-) in the cytosol. Hydrolysis of L-alanyl-L-glutamate, encoded by 585517.3.peg.1784 or 585517.3.peg.584.
- L-alanylglycine + Water ⇌ L-alanine + Glycine in the cytosol. Hydrolysis of L-alanylglycine, encoded by 585517.3.peg.1784 or 585517.3.peg.584.
- L-alanyl-L-histidine + Water ⇌ L-alanine + L-histidine in the cytosol. Hydrolysis of L-alanyl-L-histidine, encoded by 585517.3.peg.1784 or 585517.3.peg.584.
- L-alanyl-L-leucine + Water ⇌ L-alanine + L-leucine in the cytosol. Hydrolysis of L-alanyl-L-leucine, encoded by 585517.3.peg.1784 or 585517.3.peg.584.
- L-alanyl-L-threonine + Water ⇌ L-alanine + L-threonine in the cytosol. Hydrolysis of L-alanyl-L-threonine, encoded by 585517.3.peg.1784 or 585517.3.peg.584.
- Water + L-methionyl-L-alanine ⇌ L-alanine + L-methionine in the cytosol. Hydrolysis of L-methionyl-L-alanine, encoded by 585517.3.peg.1784 or 585517.3.peg.584.
- Glycyl-L-methionine + Water ⇌ Glycine + L-methionine in the cytosol. Hydrolysis of Glycyl-L-methionine, encoded by 585517.3.peg.1784 or 585517.3.peg.584.
- Glycyl-L-asparagine + Water ⇌ L-asparagine + Glycine in the cytosol. Hydrolysis of Glycyl-L-asparagine, encoded by 585517.3.peg.1784 or 585517.3.peg.584.
- Glycyl-L-aspartate + Water ⇌ L-aspartate(1-) + Glycine in the cytosol. Hydrolysis of Glycyl-L-aspartate, encoded by 585517.3.peg.1784 or 585517.3.peg.584.
- Glycyl-L-glutamine + Water ⇌ L-glutamine + Glycine in the cytosol. Hydrolysis of Glycyl-L-glutamine, encoded by 585517.3.peg.1784 or 585517.3.peg.584.
- Glycyl-L-glutamate + Water ⇌ L-glutamate(1-) + Glycine in the cytosol. Hydrolysis of Glycyl-L-glutamate, encoded by 585517.3.peg.1784 or 585517.3.peg.584.
- Glycylleucine + Water ⇌ Glycine + L-leucine in the cytosol. Hydrolysis of Glycylleucine (EC 3.4.11.2), encoded by 585517.3.peg.1784 or 585517.3.peg.584.
- Glycylphenylalanine + Water ⇌ Glycine + L-phenylalanine in the cytosol. Hydrolysis of Glycylphenylalanine (EC 3.4.11.2, 3.4.13), encoded by 585517.3.peg.1784 or 585517.3.peg.584.
- Glycylproline + Water ⇌ Glycine + L-proline in the cytosol. Hydrolysis of Prolylglycine (EC 3.4.13.18), encoded by 585517.3.peg.1784 or 585517.3.peg.584.
- Glycyl-L-tyrosine + Water ⇌ Glycine + L-tyrosine in the cytosol. Hydrolysis of Glycyl-L-tyrosine, encoded by 585517.3.peg.1784 or 585517.3.peg.584.
- Gly-Cys + Water → L-cysteine + Glycine in the cytosol. Gly-Cys aminopeptidase, encoded by 585517.3.peg.1784 or 585517.3.peg.584.

Subsystem: Peptide metabolism